Organism: Homo sapiens
Category: Metabolic

## Summary
A triglyceride (TG, triacylglycerol, TAG, or triacylglyceride) is an ester derived from glycerol and three fatty acids. Triglycerides are the main constituents of body fat in humans and other animals, as well as vegetable fat. They are also present in the blood to enable the bidirectional transference of adipose fat and blood glucose from the liver, and are a major component of human skin oils. (Wikipedia) De novo biosynthesis of triglycerides is also known as the phosphatidic acid pathway, and it is mainly associated with the liver and adipose tissue. All membrane-localized enzymes are coloured dark green in the image. First, dihydroxyacetone phosphate (or glycerone phosphate) from glycolysis is used by the cytosolic enzyme glycerol-3-phosphate dehydrogenase [NAD(+)] to synthesize sn-glycerol 3-phosphate. Second, the mitochondrial outer membrane enzyme glycerol-3-phosphate acyltransferase esterifies an acyl-group to the sn-1 position of sn-glycerol 3-phosphate to form 1-acyl-sn-glycerol 3-phosphate (lysophosphatidic acid or LPA). The next three steps are localized to the endoplasmic reticulum membrane. The enzyme 1-acyl-sn-glycerol-3-phosphate acyltransferase converts LPA into phosphatidic acid (1,2-diacyl-sn-glycerol 3-phosphate) by esterifying an acyl-group to the sn-2 position of the glycerol backbone. Next, magnesium-dependent phosphatidate phosphatase catalyzes the conversion of phosphatidic acid into diacylglycerol. Last, the enzyme diacylglycerol O-acyltransferase synthesizes triacylglycerol from diacylglycerol and a fatty acyl-CoA.

## Proteins
Glycerol-3-phosphate acyltransferase 1, mitochondrial (GPAM, Q9HCL2); Glycerol-3-phosphate dehydrogenase [NAD(+)], cytoplasmic (GPD1, P21695); 1-acyl-sn-glycerol-3-phosphate acyltransferase alpha (AGPAT1, Q99943); Diacylglycerol O-acyltransferase 1 (DGAT1, O75907); Phosphatidate phosphatase LPIN1 (LPIN1, Q14693)

## Metabolites
Coenzyme A; DG(21:0/18:0/0:0); Dihydroxyacetone phosphate; Glycerol 3-phosphate; Heneicosanoyl-CoA; Hydrogen Ion; Isopentadecanoyl-CoA; LPA(21:0/0:0); NAD; NADH; PA(21:0/18:0); Phosphate; Stearoyl-CoA; TG(21:0/18:0/i-15:0); Water

## Steps
1. NADH + Dihydroxyacetone phosphate + Hydrogen Ion => NAD + Glycerol 3-phosphate; catalyst: Glycerol-3-phosphate dehydrogenase [NAD(+)], cytoplasmic (GPD1)
2. Heneicosanoyl-CoA + Glycerol 3-phosphate => Coenzyme A + LPA(21:0/0:0); catalyst: Glycerol-3-phosphate acyltransferase 1, mitochondrial (GPAM)
3. Stearoyl-CoA + LPA(21:0/0:0) => Coenzyme A + PA(21:0/18:0); catalyst: 1-acyl-sn-glycerol-3-phosphate acyltransferase alpha (AGPAT1)
4. Water + PA(21:0/18:0) => DG(21:0/18:0/0:0) + Phosphate; catalyst: Phosphatidate phosphatase LPIN1 (LPIN1)
5. Isopentadecanoyl-CoA + DG(21:0/18:0/0:0) => Coenzyme A + TG(21:0/18:0/i-15:0); catalyst: Diacylglycerol O-acyltransferase 1 (DGAT1)

## Linked pathways
Glycolysis via Dihydroxyacetone phosphate

## References
PMID 18238778, PMID 21873652, PMID 16214399, PMID 8944226, PMID 24549054, PMID 7772607, PMID 14702039, PMID 17974005

Pathway: De Novo Triacylglycerol Biosynthesis TG(21:0/18:0/i-15:0) (SMP0035424, PW036326)